A KEGG organism pathway
Organism: Mycolicibacillus koreensis (Prokaryotes > Bacteria > Actinomycetota > Mycolicibacillus) (part 2 of 3)
Genes are placed on KEGG's reference pathway by orthology. The organism may not use every step.

Reaction sequence 19
3. trans,trans-Farnesyl diphosphate + Isopentenyl diphosphate <=> Geranylgeranyl diphosphate. trans,trans-Farnesyl diphosphate + Isopentenyl diphosphate <=> Diphosphate + Geranylgeranyl diphosphate (R02061, EC 2.5.1.29). Catalysed by geranylgeranyl diphosphate synthase, type I: MKOR_05520.

Reaction sequence 20 (genes listed for only part of it)
1. L-Glutamate + L-Cysteine => gamma-L-Glutamyl-L-cysteine. ATP + L-Glutamate + L-Cysteine <=> ADP + Orthophosphate + gamma-L-Glutamyl-L-cysteine (R00894, EC 6.3.2.2). Catalysed by glutamate---cysteine ligase: egtA (MKOR_31830).
2. New starting compound: L-Histidine => Hercynine. L-Histidine + 3 S-Adenosyl-L-methionine + H+ <=> Hercynine + 3 S-Adenosyl-L-homocysteine (R01169, EC 2.1.1.44). Catalysed by L-histidine Nalpha-methyltransferase: egtD (MKOR_31800).
3. gamma-L-Glutamyl-L-cysteine + Hercynine => gamma-L-Glutamyl-S-(hercyn-2-yl)-L-cysteine S-oxide. Hercynine + gamma-L-Glutamyl-L-cysteine + Oxygen <=> gamma-L-Glutamyl-S-(hercyn-2-yl)-L-cysteine S-oxide + H2O (R11013, EC 1.14.99.50). Catalysed by gamma-glutamyl hercynylcysteine S-oxide synthase: egtB (MKOR_31820).
4. gamma-L-Glutamyl-S-(hercyn-2-yl)-L-cysteine S-oxide => S-(Hercyn-2-yl)-L-cysteine S-oxide. gamma-L-Glutamyl-S-(hercyn-2-yl)-L-cysteine S-oxide + H2O <=> S-(Hercyn-2-yl)-L-cysteine S-oxide + L-Glutamate (R11021, EC 3.5.1.118). Catalysed by gamma-glutamyl hercynylcysteine S-oxide hydrolase: egtC (MKOR_31810).
5. S-(Hercyn-2-yl)-L-cysteine S-oxide => Ergothioneine. Reaction R11023. No gene is listed for this step.

Further reactions
* Obtusifoliol <=> 4alpha-Methyl-5alpha-ergosta-8,14,24(28)-trien-3beta-ol. Obtusifoliol + 3 [Reduced NADPH---hemoprotein reductase] + 3 Oxygen <=> 4alpha-Methyl-5alpha-ergosta-8,14,24(28)-trien-3beta-ol + Formate + 3 [Oxidized NADPH---hemoprotein reductase] + 4 H2O (R05731, EC 1.14.14.154). Catalysed by sterol 14alpha-demethylase: cyp51 (MKOR_36980).
* Lanosterol <=> 4,4-Dimethyl-5alpha-cholesta-8,14,24-trien-3beta-ol. Lanosterol + 3 [Reduced NADPH---hemoprotein reductase] + 3 Oxygen <=> 4,4-Dimethyl-5alpha-cholesta-8,14,24-trien-3beta-ol + Formate + 3 [Oxidized NADPH---hemoprotein reductase] + 4 H2O (R05640, EC 1.14.14.154). Catalysed by sterol 14alpha-demethylase: cyp51.
* OPC8-CoA <=> trans-2-Enoyl-OPC8-CoA. OPC8-CoA + FAD <=> trans-2-Enoyl-OPC8-CoA + FADH2 (R07888, EC 1.3.3.6). Catalysed by acyl-CoA oxidase: MKOR_04140.
* 3-Oxo-OPC8-CoA <=> OPC6-CoA. OPC6-CoA + Acetyl-CoA <=> CoA + 3-Oxo-OPC8-CoA (R07891, EC 2.3.1.16). Catalysed by acetyl-CoA acyltransferase: MKOR_16070, MKOR_28560, fadA6 (MKOR_35510), MKOR_35670, MKOR_40750.
* OPC6-CoA <=> trans-2-Enoyl-OPC6-CoA. OPC6-CoA + FAD <=> trans-2-Enoyl-OPC6-CoA + FADH2 (R07892, EC 1.3.3.6). Catalysed by acyl-CoA oxidase: MKOR_04140.
* 3-Oxo-OPC6-CoA <=> OPC4-CoA. OPC4-CoA + Acetyl-CoA <=> CoA + 3-Oxo-OPC6-CoA (R07895, EC 2.3.1.16). Catalysed by acetyl-CoA acyltransferase: MKOR_16070, MKOR_28560, fadA6, MKOR_35670, MKOR_40750.
* OPC4-CoA <=> trans-2-Enoyl-OPC4-CoA. OPC4-CoA + FAD <=> trans-2-Enoyl-OPC4-CoA + FADH2 (R07896, EC 1.3.3.6). Catalysed by acyl-CoA oxidase: MKOR_04140.
* 3-Oxo-OPC4-CoA <=> (+)-7-Isojasmonic acid CoA. (+)-7-Isojasmonic acid CoA + Acetyl-CoA <=> CoA + 3-Oxo-OPC4-CoA (R07899, EC 2.3.1.16). Catalysed by acetyl-CoA acyltransferase: MKOR_16070, MKOR_28560, fadA6, MKOR_35670, MKOR_40750.
* Acetyl-CoA <=> Acetoacetyl-CoA. 2 Acetyl-CoA <=> CoA + Acetoacetyl-CoA (R00238, EC 2.3.1.16, 2.3.1.9). Catalysed by acetyl-CoA C-acetyltransferase: fadA (MKOR_00140), MKOR_02490, MKOR_05790, MKOR_07890, MKOR_08510, fadA2 (MKOR_28430), MKOR_35940, MKOR_37920, MKOR_39010, MKOR_40140; acetyl-CoA acyltransferase: MKOR_16070, MKOR_28560, fadA6, MKOR_35670, MKOR_40750.
* 2-Phosphoglycolate <=> Glycolate. 2-Phosphoglycolate + H2O <=> Glycolate + Orthophosphate (R01334, EC 3.1.3.18). Catalysed by phosphoglycolate phosphatase: MKOR_04830.
* Glycolate + Oxygen <=> Glyoxylate + Hydrogen peroxide (R00475, EC 1.1.3.15). Catalysed by glycolate dehydrogenase FAD-linked subunit: MKOR_01100.
* Hydrogen peroxide <=> Oxygen. 2 Hydrogen peroxide <=> Oxygen + 2 H2O (R00009, EC 1.11.1.6). Catalysed by catalase: MKOR_20830, katA (MKOR_31860).
* Glycine <=> L-Serine. 5,10-Methylenetetrahydrofolate + Glycine + H2O <=> Tetrahydrofolate + L-Serine (R00945, EC 2.1.2.1). Catalysed by glycine hydroxymethyltransferase: glyA1 (MKOR_40330).
* Glycine <=> Ammonia. Glycine + Tetrahydrofolate + NAD+ <=> 5,10-Methylenetetrahydrofolate + Ammonia + CO2 + NADH + H+ (R01221, EC 1.4.1.27). Catalysed by glycine cleavage system P protein (glycine dehydrogenase): gcvP (MKOR_08110); dihydrolipoyl dehydrogenase: lpdC (MKOR_25620); glycine cleavage system T protein (aminomethyltransferase): gcvT (MKOR_05130); glycine cleavage system H protein: gcvH (MKOR_08160).
* 2-Methoxy-6-all-trans-polyprenyl-1,4-benzoquinol <=> 5-Methoxy-2-methyl-3-(all-trans-polyprenyl)benzene-1,4-diol. S-Adenosyl-L-methionine + 2-Methoxy-6-all-trans-polyprenyl-1,4-benzoquinol <=> S-Adenosyl-L-homocysteine + 5-Methoxy-2-methyl-3-(all-trans-polyprenyl)benzene-1,4-diol (R09737, EC 2.1.1.201). Catalysed by demethylmenaquinone methyltransferase / 2-methoxy-6-polyprenyl-1,4-benzoquinol methylase: menG.
* D-Fructose 6-phosphate <=> D-Mannose 6-phosphate. D-Mannose 6-phosphate <=> D-Fructose 6-phosphate (R00772, EC 5.3.1.8). Catalysed by mannose-6-phosphate isomerase: manA (MKOR_20150).
* D-Mannose 6-phosphate <=> D-Mannose 1-phosphate (R01818, EC 5.4.2.8). Catalysed by phosphomannomutase: manB_1 (MKOR_20170), pmmB (MKOR_21000).
* D-Mannose 1-phosphate <=> GDP-mannose. GTP + D-Mannose 1-phosphate <=> Diphosphate + GDP-mannose (R00885, EC 2.7.7.13). Catalysed by mannose-1-phosphate guanylyltransferase: manB_2 (MKOR_20240).
* Anthraniloyl-CoA <=> 2-Methylquinolin-4-ol. Anthraniloyl-CoA + 2 Malonyl-CoA <=> 2-Methylquinolin-4-ol + 3 CO2 + 3 CoA (R12049, EC 2.3.1.-). Catalysed by acyl carrier protein: acpM (MKOR_04720).
* Indoleglycerol phosphate <=> Indole. Indoleglycerol phosphate <=> Indole + D-Glyceraldehyde 3-phosphate (R02340, EC 4.2.1.20). Catalysed by tryptophan synthase alpha chain: trpA; tryptophan synthase beta chain: trpB.
* L-Methionine <=> S-Adenosyl-L-methionine. Orthophosphate + Diphosphate + S-Adenosyl-L-methionine <=> ATP + L-Methionine + H2O (R00177, EC 2.5.1.6). Catalysed by S-adenosylmethionine synthetase: metK (MKOR_10710).
* L-4-Hydroxyphenylglycine + L-Arginine + L-Serine <=> Nocardicin G. 5 ATP + 3 L-4-Hydroxyphenylglycine + L-Arginine + L-Serine + H2O <=> 5 AMP + 5 Diphosphate + Nocardicin G + L-4-Hydroxyphenylglycyl-L-arginine (R10880). Catalysed by MbtH protein: MKOR_03810.
* Fe-coproporphyrin III <=> Heme. Fe-coproporphyrin III + 2 Hydrogen peroxide <=> Heme + 2 CO2 + 4 H2O (R11522, EC 1.3.98.5). Catalysed by hydrogen peroxide-dependent heme synthase: MKOR_14950.
* L-Arogenate <=> L-Phenylalanine. L-Arogenate <=> L-Phenylalanine + H2O + CO2 (R00691, EC 4.2.1.51). Catalysed by prephenate dehydratase: pheA.
* Lanosterol <=> 4,4-Dimethyl-5alpha-cholesta-8,14,24-trien-3beta-ol. Lanosterol + 6 Reduced ferredoxin + 6 H+ + 3 Oxygen <=> 4,4-Dimethyl-5alpha-cholesta-8,14,24-trien-3beta-ol + Formate + 6 Oxidized ferredoxin + 4 H2O (R12323, EC 1.14.15.36). Catalysed by sterol 14alpha-demethylase: cyp51.
* Acyl-carrier protein + Malonyl-CoA <=> Malonyl-[acyl-carrier protein]. Malonyl-CoA + Acyl-carrier protein <=> CoA + Malonyl-[acyl-carrier protein] (R01626, EC 2.3.1.39). Catalysed by [acyl-carrier-protein] S-malonyltransferase: fabD (MKOR_04730).
* Links Long-chain acyl-[acyl-carrier protein] + Malonyl-[acyl-carrier protein] and Acyl-carrier protein + Long-chain 3-oxoacyl-[acyl-carrier protein]. Long-chain acyl-[acyl-carrier protein] + Malonyl-[acyl-carrier protein] <=> Long-chain 3-oxoacyl-[acyl-carrier protein] + CO2 + Acyl-carrier protein (R13258, EC 2.3.1.293). Catalysed by meromycolic acid 3-oxoacyl-[acyl-carrier protein] synthase I: kasA (MKOR_04710).
* Links Very-long-chain acyl-[acyl-carrier protein] + Malonyl-[acyl-carrier protein] and Acyl-carrier protein + Very-long-chain 3-oxoacyl-[acyl-carrier protein]. Very-long-chain acyl-[acyl-carrier protein] + Malonyl-[acyl-carrier protein] <=> Very-long-chain 3-oxoacyl-[acyl-carrier protein] + CO2 + Acyl-carrier protein (R13262, EC 2.3.1.293). Catalysed by meromycolic acid 3-oxoacyl-[acyl-carrier protein] synthase I: kasA.
* Ultra-long-chain mono-unsaturated acyl-[acyl-carrier protein] + Malonyl-[acyl-carrier protein] <=> Ultra-long-chain mono-unsaturated 3-oxo-fatty acyl-[acyl-carrier protein]. Ultra-long-chain mono-unsaturated acyl-[acyl-carrier protein] + Malonyl-[acyl-carrier protein] <=> Ultra-long-chain mono-unsaturated 3-oxo-fatty acyl-[acyl-carrier protein] + CO2 + Acyl-carrier protein (R13266, EC 2.3.1.293). Catalysed by meromycolic acid 3-oxoacyl-[acyl-carrier protein] synthase I: kasA.
* Ultra-long-chain mono-unsaturated 3-oxo-fatty acyl-[acyl-carrier protein] <=> Ultra-long-chain mono-unsaturated (3R)-3-hydroxyacyl-[acyl-carrier protein]. Ultra-long-chain mono-unsaturated (3R)-3-hydroxyacyl-[acyl-carrier protein] + NADP+ <=> Ultra-long-chain mono-unsaturated 3-oxo-fatty acyl-[acyl-carrier protein] + NADPH + H+ (R13267, EC 1.1.1.-). Catalysed by meromycolic acid 3-oxoacyl-[acyl-carrier protein] reductase: fabG1 (MKOR_10090).
* Ultra-long-chain mono-unsaturated (3R)-3-hydroxyacyl-[acyl-carrier protein] <=> Ultra-long-chain mono-unsaturated trans-2-enoyl-[acyl-carrier protein]. Ultra-long-chain mono-unsaturated (3R)-3-hydroxyacyl-[acyl-carrier protein] <=> Ultra-long-chain mono-unsaturated trans-2-enoyl-[acyl-carrier protein] + H2O (R13268, EC 4.2.1.-). Catalysed by meromycolic acid (3R)-3-hydroxyacyl-[acyl-carrier protein] dehydratase HadA: MKOR_23130; meromycolic acid (3R)-3-hydroxyacyl-[acyl-carrier protein] dehydratase HadB: hadB (MKOR_23120); meromycolic acid (3R)-3-hydroxyacyl-[acyl-carrier protein] dehydratase HadAB: MKOR_09120.
* Ultra-long-chain mono-unsaturated trans-2-enoyl-[acyl-carrier protein] <=> Ultra-long-chain mono-unsaturated acyl-[acyl-carrier protein]. Ultra-long-chain mono-unsaturated acyl-[acyl-carrier protein] + NAD+ <=> Ultra-long-chain mono-unsaturated trans-2-enoyl-[acyl-carrier protein] + NADH + H+ (R13269, EC 1.3.1.118). Catalysed by meromycolic acid enoyl-[acyl-carrier protein] reductase: inhA (MKOR_10080).
* Ultra-long-chain di-unsaturated acyl-[acyl-carrier protein] + Malonyl-[acyl-carrier protein] <=> Ultra-long-chain di-unsaturated 3-oxo-fatty acyl-[acyl-carrier protein]. Ultra-long-chain di-unsaturated acyl-[acyl-carrier protein] + Malonyl-[acyl-carrier protein] <=> Ultra-long-chain di-unsaturated 3-oxo-fatty acyl-[acyl-carrier protein] + CO2 + Acyl-carrier protein (R13270, EC 2.3.1.294). Catalysed by meromycolic acid 3-oxoacyl-[acyl-carrier protein] synthase II: kasB (MKOR_04700).
* Ultra-long-chain di-unsaturated 3-oxo-fatty acyl-[acyl-carrier protein] <=> Ultra-long-chain di-unsaturated (3R)-3-hydroxyacyl-[acyl-carrier protein]. Ultra-long-chain di-unsaturated (3R)-3-hydroxyacyl-[acyl-carrier protein] + NADP+ <=> Ultra-long-chain di-unsaturated 3-oxo-fatty acyl-[acyl-carrier protein] + NADPH + H+ (R13271, EC 1.1.1.-). Catalysed by meromycolic acid 3-oxoacyl-[acyl-carrier protein] reductase: fabG1.
* Ultra-long-chain di-unsaturated (3R)-3-hydroxyacyl-[acyl-carrier protein] <=> Ultra-long-chain di-unsaturated trans-2-enoyl-[acyl-carrier protein]. Ultra-long-chain di-unsaturated (3R)-3-hydroxyacyl-[acyl-carrier protein] <=> Ultra-long-chain di-unsaturated trans-2-enoyl-[acyl-carrier protein] + H2O (R13272, EC 4.2.1.-). Catalysed by meromycolic acid (3R)-3-hydroxyacyl-[acyl-carrier protein] dehydratase HadB: hadB; meromycolic acid (3R)-3-hydroxyacyl-[acyl-carrier protein] dehydratase HadC: MKOR_23110; meromycolic acid (3R)-3-hydroxyacyl-[acyl-carrier protein] dehydratase HadD: MKOR_24700.
* Ultra-long-chain di-unsaturated trans-2-enoyl-[acyl-carrier protein] <=> Ultra-long-chain di-unsaturated acyl-[acyl-carrier protein]. Ultra-long-chain di-unsaturated acyl-[acyl-carrier protein] + NAD+ <=> Ultra-long-chain di-unsaturated trans-2-enoyl-[acyl-carrier protein] + NADH + H+ (R13273, EC 1.3.1.118). Catalysed by meromycolic acid enoyl-[acyl-carrier protein] reductase: inhA.
* Acetyl-CoA <=> Malonyl-CoA. ATP + Acetyl-CoA + HCO3- <=> ADP + Orthophosphate + Malonyl-CoA (R00742, EC 6.4.1.2). Catalysed by acetyl-CoA carboxylase biotin carboxyl carrier protein: MKOR_19810; acetyl-CoA/propionyl-CoA/long-chain acyl-CoA carboxylase, biotin carboxylase, biotin carboxyl carrier protein: MKOR_20630; acetyl-CoA/propionyl-CoA carboxylase carboxyl transferase subunit: accD6 (MKOR_04690).
* Acetaldehyde <=> Acetate. Acetaldehyde + NAD+ + H2O <=> Acetate + NADH + H+ (R00710, EC 1.2.1.3). Catalysed by aldehyde dehydrogenase (NAD+): MKOR_28660, MKOR_36500, MKOR_37020.
* Acetate <=> Acetyl-CoA. ATP + Acetate + CoA <=> AMP + Diphosphate + Acetyl-CoA (R00235, EC 6.2.1.1). Catalysed by acetyl-CoA synthetase: MKOR_34640.
* Propanoyl-CoA + Acetyl-CoA <=> 2-Methylacetoacetyl-CoA. Propanoyl-CoA + Acetyl-CoA <=> CoA + 2-Methylacetoacetyl-CoA (R00927, EC 2.3.1.16). Catalysed by acetyl-CoA acyltransferase: MKOR_16070, MKOR_28560, fadA6, MKOR_35670, MKOR_40750.
* Acetaldehyde <=> Acetate. Acetaldehyde + NADP+ + H2O <=> Acetate + NADPH + H+ (R00711, EC 1.2.1.-). Catalysed by aldehyde dehydrogenase: MKOR_25660.
* Malonyl-CoA <=> Dodecanoyl-[acyl-carrier protein]. Malonyl-CoA + Acetyl-CoA <=> Dodecanoyl-[acyl-carrier protein] (R11671). Catalysed by 3-oxoacyl-[acyl-carrier protein] reductase: fabG2 (MKOR_02480), MKOR_21940, MKOR_27400, fabG4 (MKOR_28440); [acyl-carrier-protein] S-malonyltransferase: fabD.
* Pyruvate <=> Phosphoenolpyruvate. ATP + Pyruvate <=> ADP + Phosphoenolpyruvate (R00200, EC 2.7.1.40). Catalysed by pyruvate kinase: pyk (MKOR_09290).
* Pyruvate <=> Acetyl-CoA. Pyruvate + CoA + NAD+ <=> Acetyl-CoA + CO2 + NADH + H+ (R00209, EC 1.2.1.104). Catalysed by pyruvate dehydrogenase E1 component: aceE (MKOR_04750); dihydrolipoyl dehydrogenase: lpdC; pyruvate dehydrogenase E2 component (dihydrolipoyllysine-residue acetyltransferase): MKOR_05100.
* Pyruvate <=> Acetyl-CoA. 2 Reduced ferredoxin + Acetyl-CoA + CO2 + 2 H+ <=> 2 Oxidized ferredoxin + Pyruvate + CoA (R01196, EC 1.2.7.11). Catalysed by 2-oxoglutarate/2-oxoacid ferredoxin oxidoreductase subunit alpha: MKOR_03130; 2-oxoglutarate/2-oxoacid ferredoxin oxidoreductase subunit beta: korB (MKOR_03140).
* Oxaloacetate <=> Phosphoenolpyruvate. GTP + Oxaloacetate <=> GDP + Phosphoenolpyruvate + CO2 (R00431, EC 4.1.1.32). Catalysed by phosphoenolpyruvate carboxykinase (GTP): pckG (MKOR_28850).
* Oxaloacetate <=> Phosphoenolpyruvate. ITP + Oxaloacetate <=> IDP + Phosphoenolpyruvate + CO2 (R00726, EC 4.1.1.32). Catalysed by phosphoenolpyruvate carboxykinase (GTP): pckG.
* Dopamine <=> 3,4-Dihydroxyphenylacetaldehyde. Dopamine + H2O + Oxygen <=> 3,4-Dihydroxyphenylacetaldehyde + Ammonia + Hydrogen peroxide (R04300, EC 1.4.3.4). Catalysed by monoamine oxidase: aofH (MKOR_40700).
* L-Tyrosine <=> 3-(4-Hydroxyphenyl)pyruvate. L-Tyrosine + 2-Oxoglutarate <=> 3-(4-Hydroxyphenyl)pyruvate + L-Glutamate (R00734, EC 2.6.1.9). Catalysed by histidinol-phosphate aminotransferase: MKOR_04840, hisC, pat.
* Isopentenyl diphosphate + Geranyl diphosphate <=> 2-cis,6-trans-Farnesyl diphosphate. Geranyl diphosphate + Isopentenyl diphosphate <=> 2-cis,6-trans-Farnesyl diphosphate + Diphosphate (R08528, EC 2.5.1.68). Catalysed by short-chain Z-isoprenyl diphosphate synthase: uppS_2 (MKOR_40270).
* 2-cis,6-trans-Farnesyl diphosphate <=> trans,octacis-Decaprenyl diphosphate. 2-cis,6-trans-Farnesyl diphosphate + 7 Isopentenyl diphosphate <=> trans,octacis-Decaprenyl diphosphate + 7 Diphosphate (R09244, EC 2.5.1.86). Catalysed by trans,polycis-decaprenyl diphosphate synthase: uppS_1 (MKOR_04020).
* Dimethylallyl diphosphate <=> tRNA containing 6-isopentenyladenosine. Dimethylallyl diphosphate + tRNA adenine <=> Diphosphate + tRNA containing 6-isopentenyladenosine (R01122, EC 2.5.1.75). Catalysed by tRNA dimethylallyltransferase: miaA (MKOR_15410).
* Dimethylallyl diphosphate <=> 1-Hydroxy-2-methyl-2-butenyl 4-diphosphate. Dimethylallyl diphosphate + 2 Oxidized ferredoxin + H2O <=> 1-Hydroxy-2-methyl-2-butenyl 4-diphosphate + 2 Reduced ferredoxin + 2 H+ (R08210, EC 1.17.7.4). Catalysed by 4-hydroxy-3-methylbut-2-en-1-yl diphosphate reductase: ispH.
* Menaquinone <=> Menaquinol. Menaquinone + H+ + NADH <=> Menaquinol + NAD+ (R02964, EC 1.6.5.2). Catalysed by NAD(P)H dehydrogenase (quinone): wrbA (MKOR_37190).
* 2,3-Dihydroxybenzoate <=> Enterochelin. 6 ATP + 3 2,3-Dihydroxybenzoate + 3 L-Serine <=> Enterochelin + 6 AMP + 6 Diphosphate (R07644, EC 6.3.2.14). Catalysed by enterobactin synthetase component D / holo-[acyl-carrier protein] synthase: MKOR_16110.
* Isochorismate <=> Salicylate. Isochorismate <=> Salicylate + Pyruvate (R06602, EC 4.2.99.21). Catalysed by salicylate synthetase: MKOR_03740.
* Phylloquinol <=> Phylloquinone. Phylloquinone + NADH + H+ <=> Phylloquinol + NAD+ (R03816, EC 1.6.5.2). Catalysed by NAD(P)H dehydrogenase (quinone): wrbA.
* L-Valine <=> 3-Methyl-2-oxobutanoic acid. L-Valine + Pyruvate <=> 3-Methyl-2-oxobutanoic acid + L-Alanine (R01215, EC 2.6.1.66). Catalysed by alanine-synthesizing transaminase: aspC (MKOR_27640).
* 2-Oxoglutarate <=> Succinyl-CoA. 2 Reduced ferredoxin + Succinyl-CoA + CO2 + 2 H+ <=> 2 Oxidized ferredoxin + 2-Oxoglutarate + CoA (R01197, EC 1.2.7.11, 1.2.7.3). Catalysed by 2-oxoglutarate/2-oxoacid ferredoxin oxidoreductase subunit alpha: MKOR_03130; 2-oxoglutarate/2-oxoacid ferredoxin oxidoreductase subunit beta: korB.
* 2-Oxoglutarate <=> Succinyl-CoA. 2-Oxoglutarate + CoA + NAD+ <=> Succinyl-CoA + CO2 + NADH + H+ (R08549, EC 1.2.1.105). Catalysed by dihydrolipoyl dehydrogenase: lpdC; multifunctional 2-oxoglutarate metabolism enzyme: kgd (MKOR_01010).
* L-Glutamate <=> 2-Oxoglutarate. 2 L-Glutamate + NADP+ <=> L-Glutamine + 2-Oxoglutarate + NADPH + H+ (R00114, EC 1.4.1.13). Catalysed by glutamate synthase (NADPH) large chain: gltB (MKOR_32470); glutamate synthase (NADPH) small chain: gltD (MKOR_32480).
* L-Glutamate <=> L-Glutamyl 5-phosphate. ATP + L-Glutamate <=> ADP + L-Glutamyl 5-phosphate (R00239, EC 2.7.2.11). Catalysed by glutamate 5-kinase: proB (MKOR_03280).
* L-Glutamate <=> N-Acetyl-L-glutamate. Acetyl-CoA + L-Glutamate <=> CoA + N-Acetyl-L-glutamate (R00259, EC 2.3.1.1). Catalysed by amino-acid N-acetyltransferase: MKOR_15570; glutamate N-acetyltransferase / amino-acid N-acetyltransferase: argJ (MKOR_08850); N-acetylglutamate synthase: MKOR_26100.
* N-Acetyl-L-glutamate <=> N-Acetyl-L-glutamate 5-phosphate. ATP + N-Acetyl-L-glutamate <=> ADP + N-Acetyl-L-glutamate 5-phosphate (R02649, EC 2.7.2.8). Catalysed by acetylglutamate kinase: argB (MKOR_08840).
* L-Glutamate + L-Aspartate 4-semialdehyde <=> 2-Oxoglutarate + L-2,4-Diaminobutanoate (R06977, EC 2.6.1.76). Catalysed by diaminobutyrate-2-oxoglutarate transaminase: MKOR_08600, ectB (MKOR_19760).
* Uroporphyrinogen I <=> Coproporphyrinogen I. Uroporphyrinogen I <=> Coproporphyrinogen I + 4 CO2 (R04972, EC 4.1.1.37). Catalysed by uroporphyrinogen decarboxylase: hemE.
* Coproporphyrinogen III <=> Coproporphyrin III. Coproporphyrinogen III + 3 Oxygen <=> Coproporphyrin III + 3 Hydrogen peroxide (R04178, EC 1.3.3.15). Catalysed by protoporphyrinogen/coproporphyrinogen III oxidase: hemY.
* Protoporphyrin <=> Magnesium protoporphyrin. ATP + Protoporphyrin + Magnesium cation + H2O <=> ADP + Orthophosphate + Magnesium protoporphyrin + 2 H+ (R03877, EC 6.6.1.1). Catalysed by magnesium chelatase subunit D: MKOR_16300; magnesium chelatase subunit I: MKOR_39070.
* Heme <=> Heme O. Heme + H2O + trans,trans-Farnesyl diphosphate <=> Heme O + Diphosphate (R07411, EC 2.5.1.141). Catalysed by heme o synthase: ctaB (MKOR_10370).
* Heme O <=> Heme A. Heme O + H2O + 2 Acceptor <=> Heme A + 2 Reduced acceptor (R07412, EC 1.17.99.9). Catalysed by heme a synthase: MKOR_10330.
* Heme <=> Biliverdin. Heme + 6 Reduced ferredoxin + 3 Oxygen + 6 H+ <=> Biliverdin + Fe2+ + CO + 6 Oxidized ferredoxin + 3 H2O (R11579, EC 1.14.15.20). Catalysed by heme oxygenase (biliverdin-producing, ferredoxin): MKOR_24330.
* Heme <=> Biliverdin-IX-delta. Heme + 3 Reduced acceptor + 3 Oxygen <=> Biliverdin-IX-delta + CO + Fe2+ + 3 Acceptor + 3 H2O (R11816, EC 1.14.99.58). Catalysed by heme oxygenase (biliverdin-IX-beta and delta-forming): MKOR_29980.
* 3-Phospho-D-glycerate <=> 3-Phospho-D-glyceroyl phosphate. ATP + 3-Phospho-D-glycerate <=> ADP + 3-Phospho-D-glyceroyl phosphate (R01512, EC 2.7.2.3). Catalysed by phosphoglycerate kinase: pgk (MKOR_10470).
* 3-Phospho-D-glycerate <=> 3-Phosphonooxypyruvate. 3-Phospho-D-glycerate + NAD+ <=> 3-Phosphonooxypyruvate + NADH + H+ (R01513, EC 1.1.1.95). Catalysed by D-3-phosphoglycerate dehydrogenase / 2-oxoglutarate reductase: serA (MKOR_17620).
* L-Serine <=> Pyruvate. L-Serine <=> Pyruvate + Ammonia (R00220, EC 4.3.1.19). Catalysed by threonine dehydratase: ilvA (MKOR_09650).
* L-Serine <=> O-Phospho-L-serine. O-Phospho-L-serine + H2O <=> L-Serine + Orthophosphate (R00582, EC 3.1.3.3). Catalysed by phosphoserine phosphatase: serB (MKOR_18130).
* O-Phospho-L-serine <=> 3-Phosphonooxypyruvate. O-Phospho-L-serine + 2-Oxoglutarate <=> 3-Phosphonooxypyruvate + L-Glutamate (R04173, EC 2.6.1.52). Catalysed by phosphoserine aminotransferase: serC (MKOR_38180).
* L-Serine <=> L-Cysteine. L-Serine + Hydrogen sulfide <=> L-Cysteine + H2O (R00891, EC 4.2.1.22). Catalysed by cystathionine beta-synthase: MKOR_40170.
* L-Serine <=> L-Cystathionine. L-Serine + L-Homocysteine <=> L-Cystathionine + H2O (R01290, EC 4.2.1.22). Catalysed by cystathionine beta-synthase: MKOR_40170.
* L-Cystathionine <=> L-Homocysteine. L-Cystathionine + H2O <=> L-Homocysteine + Ammonia + Pyruvate (R01286, EC 4.4.1.13). Catalysed by cysteine-S-conjugate beta-lyase: MKOR_10020.
* L-Homocysteine <=> L-Methionine. 5-Methyltetrahydrofolate + L-Homocysteine <=> Tetrahydrofolate + L-Methionine (R00946, EC 2.1.1.13). Catalysed by 5-methyltetrahydrofolate--homocysteine methyltransferase: MKOR_06430.
* 2-(2'-Methylthio)ethylmalic acid <=> 3-(2'-Methylthio)ethylmalic acid (R08620, EC 4.2.1.170). Catalysed by 3-isopropylmalate/(R)-2-methylmalate dehydratase large subunit: leuC.
* 2-Oxo-5-methylthiopentanoic acid <=> Homomethionine. 2-Oxo-5-methylthiopentanoic acid + L-Amino acid <=> Homomethionine + 2-Oxo acid (R08622, EC 2.6.1.-). Catalysed by branched-chain amino acid aminotransferase: ilvE.
* L-Homocysteine <=> L-Methionine. 5-Methyltetrahydropteroyltri-L-glutamate + L-Homocysteine <=> Tetrahydropteroyltri-L-glutamate + L-Methionine (R04405, EC 2.1.1.14). Catalysed by 5-methyltetrahydropteroyltriglutamate--homocysteine methyltransferase: metE (MKOR_40710).
* L-Homocysteine <=> L-Methionine. S-Methyl-L-methionine + L-Homocysteine <=> 2 L-Methionine (R11063, EC 2.1.1.10). Catalysed by homocysteine S-methyltransferase: mmuM (MKOR_03100).
* D-Glycerate <=> 2-Phospho-D-glycerate. D-Glycerate + ATP <=> 2-Phospho-D-glycerate + ADP (R08572, EC 2.7.1.165). Catalysed by glycerate 2-kinase: MKOR_05190.
* 2-Phospho-D-glycerate <=> Phosphoenolpyruvate. 2-Phospho-D-glycerate <=> Phosphoenolpyruvate + H2O (R00658, EC 4.2.1.11). Catalysed by enolase 1/2/3: eno (MKOR_39820).
* 2-Phospho-D-glycerate <=> 3-Phospho-D-glycerate (R01518, EC 5.4.2.11). Catalysed by 2,3-bisphosphoglycerate-dependent phosphoglycerate mutase: gpmA (MKOR_25340).
* Ammonia <=> L-Glutamine. L-Glutamine + H2O <=> L-Glutamate + Ammonia (R00256, EC 3.5.1.2, 6.3.5.5). Catalysed by glutaminase: MKOR_08560; carbamoyl-phosphate synthase large subunit: carB; carbamoyl-phosphate synthase small subunit: carA; phosphoribosylformylglycinamidine synthase subunit PurQ / glutaminase: purQ (MKOR_37260).
* L-Proline <=> (S)-1-Pyrroline-5-carboxylate. L-Proline + NAD+ <=> (S)-1-Pyrroline-5-carboxylate + NADH + H+ (R01248, EC 1.5.1.2). Catalysed by pyrroline-5-carboxylate reductase: proC (MKOR_24740).
* L-Proline <=> (S)-1-Pyrroline-5-carboxylate. L-Proline + NADP+ <=> (S)-1-Pyrroline-5-carboxylate + NADPH + H+ (R01251, EC 1.5.1.2). Catalysed by pyrroline-5-carboxylate reductase: proC.
* ATP + Glycerol <=> ADP + sn-Glycerol 3-phosphate (R00847, EC 2.7.1.30). Catalysed by glycerol kinase: glpK (MKOR_31770).
* Links sn-Glycerol 3-phosphate and Glycerol. sn-Glycerol 3-phosphate + H2O <=> Glycerol + Orthophosphate (R00841, EC 3.1.3.21). Catalysed by glycerol-1-phosphatase: MKOR_01640.
* Links 1-Acylglycerol and Glycerol. 1-Acylglycerol + H2O <=> Glycerol + Fatty acid (R01351, EC 3.1.1.23). Catalysed by acylglycerol lipase: MKOR_29090.
* Links D-Glyceraldehyde and D-Glycerate. D-Glyceraldehyde + NAD+ + H2O <=> D-Glycerate + NADH + H+ (R01752, EC 1.2.1.3). Catalysed by aldehyde dehydrogenase (NAD+): MKOR_28660, MKOR_36500, MKOR_37020.
* CDP-diacylglycerol <=> Phosphatidylserine. CDP-diacylglycerol + L-Serine <=> CMP + Phosphatidylserine (R01800, EC 2.7.8.8). Catalysed by CDP-diacylglycerol---serine O-phosphatidyltransferase: pssA (MKOR_25960).
* Phosphatidylserine <=> Phosphatidylethanolamine. Phosphatidylserine <=> Phosphatidylethanolamine + CO2 (R02055, EC 4.1.1.65). Catalysed by phosphatidylserine decarboxylase: psd (MKOR_25950).
* Phosphatidate <=> CDP-diacylglycerol. CTP + Phosphatidate <=> Diphosphate + CDP-diacylglycerol (R01799, EC 2.7.7.41). Catalysed by phosphatidate cytidylyltransferase: cdsA (MKOR_16700).
* Phosphatidate <=> 1-Acyl-sn-glycerol 3-phosphate. Phosphatidate + CoA <=> 1-Acyl-sn-glycerol 3-phosphate + Acyl-CoA (R02241, EC 2.3.1.51). Catalysed by 1-acyl-sn-glycerol-3-phosphate acyltransferase: MKOR_05440.
* 1,2-Diacyl-sn-glycerol <=> Phosphatidate. ATP + 1,2-Diacyl-sn-glycerol <=> ADP + Phosphatidate (R02240, EC 2.7.1.107). Catalysed by diacylglycerol kinase (ATP): MKOR_04640.
* Links Triacylglycerol and 1,2-Diacyl-sn-glycerol. Triacylglycerol + CoA <=> 1,2-Diacyl-sn-glycerol + Acyl-CoA (R02251, EC 2.3.1.20). Catalysed by wax synthase / diacylglycerol O-acyltransferase: MKOR_02880, MKOR_04260, MKOR_04920, MKOR_19930, MKOR_20050, MKOR_28760, MKOR_31880, MKOR_33730; diacylglycerol O-acyltransferase / trehalose O-mycolyltransferase / mycolyltransferase Ag85: fbpB (MKOR_07710), MKOR_23830, fbpC (MKOR_29930), fbpA (MKOR_32900).
* ADP <=> ATP. ATP + NDP <=> ADP + Nucleoside triphosphate (R00331, EC 2.7.4.6). Catalysed by nucleoside-diphosphate kinase: ndk (MKOR_03230).
* L-Glutamate 5-semialdehyde <=> L-Glutamyl 5-phosphate. L-Glutamate 5-semialdehyde + Orthophosphate + NADP+ <=> L-Glutamyl 5-phosphate + NADPH + H+ (R03313, EC 1.2.1.41). Catalysed by glutamate-5-semialdehyde dehydrogenase: proA (MKOR_03380).
* N-Acetyl-L-glutamate 5-semialdehyde <=> N-Acetyl-L-glutamate 5-phosphate. N-Acetyl-L-glutamate 5-semialdehyde + Orthophosphate + NADP+ <=> N-Acetyl-L-glutamate 5-phosphate + NADPH + H+ (R03443, EC 1.2.1.38). Catalysed by N-acetyl-gamma-glutamyl-phosphate reductase: argC (MKOR_08860).
* sn-Glycerol 3-phosphate <=> Glycerone phosphate. sn-Glycerol 3-phosphate + NAD+ <=> Glycerone phosphate + NADH + H+ (R00842, EC 1.1.1.94). Catalysed by glycerol-3-phosphate dehydrogenase (NAD(P)+): gpsA (MKOR_17440), gpsA2 (MKOR_24060).
* sn-Glycerol 3-phosphate <=> Glycerone phosphate. sn-Glycerol 3-phosphate + NADP+ <=> Glycerone phosphate + NADPH + H+ (R00844, EC 1.1.1.94). Catalysed by glycerol-3-phosphate dehydrogenase (NAD(P)+): gpsA, gpsA2.
* sn-Glycerol 3-phosphate <=> Glycerone phosphate. sn-Glycerol 3-phosphate + FAD <=> Glycerone phosphate + FADH2 (R00848, EC 1.1.5.3). Catalysed by glycerol-3-phosphate dehydrogenase: glpD1 (MKOR_04660), glpD2 (MKOR_20920).
* sn-Glycerol 3-phosphate <=> 1-Acyl-sn-glycerol 3-phosphate. sn-Glycerol 3-phosphate + Acyl-CoA <=> 1-Acyl-sn-glycerol 3-phosphate + CoA (R00851, EC 2.3.1.15). Catalysed by glycerol-3-phosphate O-acyltransferase: plsB (MKOR_02900).

Name of this pathway: Biosynthesis of secondary metabolites - Mycolicibacillus koreensis
KEGG pathway mkr01110
